Arginine and proline metabolism in Acaryochloris marina MBIC11017
Subsystem of EMBL GEMs Acaryochloris marina MBIC11017, a genome-scale metabolic model of Acaryochloris marina MBIC11017. It holds 29 reactions and 26 genes.
The model file names no subsystems; reactions are grouped by the subsystem or pathway that their identifiers have in BiGG, VMH, KEGG or MetaCyc, so a group may be only a fragment of its pathway.

1. Acetylornithine deacetylase (ACODA), EC 3.5.1.16
   N2-Acetyl-L-ornithine + H2O → Acetate + Ornithine  (cytosol)

2. Ornithine carbamoyltransferase (OCBT), EC 2.1.3.3
   Carbamoyl phosphate + Ornithine ⇌ L-Citrulline + H+ + Phosphate  (cytosol)
   Genes: WP_012165790.1

3. Argininosuccinate synthase (ARGSS), EC 6.3.4.5
   L-Aspartate + ATP + L-Citrulline → AMP + N(omega)-(L-Arginino)succinate + H+ + Diphosphate  (cytosol)
   Genes: WP_012164545.1

4. Argininosuccinate lyase (ARGSL), EC 4.3.2.1
   N(omega)-(L-Arginino)succinate ⇌ L-Arginine + Fumarate  (cytosol)
   Genes: WP_012164716.1

5. Arginine decarboxylase (ARGDC), EC 4.1.1.19
   L-Arginine + H+ → Agmatine + CO2  (cytosol)
   Genes: WP_012162198.1

6. Agmatinase (AGMT), EC 3.5.3.11
   Agmatine + H2O → Putrescine + Urea  (cytosol)
   Genes: WP_012163277.1 or WP_012163914.1

7. Putrescine Transaminase (PTRCTA), EC 2.6.1.82
   2-Oxoglutarate + Putrescine → 4-Aminobutanal + L-Glutamate  (cytosol)

8. Aminobutyraldehyde dehydrogenase (ABUTD), EC 1.2.1.3
   4-Aminobutanal + H2O + NAD+ → 4-Aminobutanoate + 2 H+ + NADH  (cytosol)
   Genes: WP_012163534.1

9. 4-aminobutyrate transaminase (ABTA), EC 2.6.1.19
   4-Aminobutanoate + 2-Oxoglutarate → L-Glutamate + Succinic semialdehyde  (cytosol)
   Genes: WP_012161200.1 or WP_012162018.1

10. N-acetylglutamate synthase (ACGS), EC 2.3.1.1
   Acetyl-CoA + L-Glutamate → N-Acetyl-L-glutamate + CoA + H+  (cytosol)
   Genes: WP_012161687.1 or WP_012168433.1

11. Acetylglutamate kinase (ACGK), EC 2.7.2.8
   N-Acetyl-L-glutamate + ATP → N-Acetyl-L-glutamyl 5-phosphate + ADP  (cytosol)
   Genes: WP_012164434.1

12. N-acetyl-g-glutamyl-phosphate reductase (AGPR), EC 1.2.1.38
   N-Acetyl-L-glutamate 5-semialdehyde + NADP+ + Phosphate ⇌ N-Acetyl-L-glutamyl 5-phosphate + H+ + NADPH  (cytosol)
   Genes: WP_012161258.1

13. Acetylornithine transaminase (ACOTA), EC 2.6.1.11
   N2-Acetyl-L-ornithine + 2-Oxoglutarate ⇌ N-Acetyl-L-glutamate 5-semialdehyde + L-Glutamate  (cytosol)
   Genes: WP_012162018.1

14. Glutamate 5-kinase (GLU5K), EC 2.7.2.11
   ATP + L-Glutamate → ADP + L-Glutamate 5-phosphate  (cytosol)
   Genes: WP_012164949.1

15. Glutamate-5-semialdehyde dehydrogenase (G5SD), EC 1.2.1.41
   L-Glutamate 5-phosphate + H+ + NADPH → L-Glutamate 5-semialdehyde + NADP+ + Phosphate  (cytosol)
   Genes: WP_012161607.1 or WP_012162525.1

16. L-glutamate 5-semialdehyde dehydratase (spontaneous) (G5SADs)
   L-Glutamate 5-semialdehyde → 1-Pyrroline-5-carboxylate + H+ + H2O  (cytosol)
   Genes: none (spontaneous)

17. 1-pyrroline-5-carboxylate dehydrogenase (P5CD), EC 1.5.1.12
   1-Pyrroline-5-carboxylate + 2 H2O + NAD+ → L-Glutamate + H+ + NADH  (cytosol)
   Genes: WP_012167443.1

18. 2-keto-4-methylthiobutyrate transamination (UNK3), EC 2.6.1.5, 2.6.1.57
   L-Glutamate + 2-keto-4-methylthiobutyrate → 2-Oxoglutarate + L-Methionine  (cytosol)
   Genes: WP_012162584.1

19. Pyrroline-5-carboxylate reductase (P5CR), EC 1.5.1.2
   1-Pyrroline-5-carboxylate + 2 H+ + NADPH → NADP+ + L-Proline  (cytosol)
   Genes: WP_012165570.1

20. Proline dehydrogenase (PROD2), EC 1.5.99.8
   FAD + L-Proline → 1-Pyrroline-5-carboxylate + FADH2 + H+  (cytosol)
   Genes: WP_012167443.1

21. Pyrroline-5-carboxylate reductase(nadh) (P5CRx), EC 1.5.99.8
   1-Pyrroline-5-carboxylate + 2 H+ + NADH → NAD+ + L-Proline  (cytosol)
   Genes: WP_012165570.1

22. Succinate-semialdehyde dehydrogenase (NADP) (SSALy), EC 1.2.1.79
   H2O + NADP+ + Succinic semialdehyde → 2 H+ + NADPH + Succinate  (cytosol)
   Genes: WP_012162387.1

23. Spermidine synthase (SPMS), EC 2.5.1.16
   S-Adenosylmethioninamine + Putrescine → 5-Methylthioadenosine + H+ + Spermidine  (cytosol)
   Genes: WP_012162269.1 or WP_041659904.1

24. 5  methylthioadenosine phosphorylase (MTAP), EC 2.4.2.28
   5-Methylthioadenosine + Phosphate → Adenine + 5-Methylthio-5-deoxy-D-ribose 1-phosphate  (cytosol)
   Genes: WP_012161264.1

25. 5-methylthioribose-1-phosphate isomerase (MTRI), EC 5.3.1.23
   5-Methylthio-5-deoxy-D-ribose 1-phosphate ⇌ 5-Methylthio-5-deoxy-D-ribulose 1-phosphate  (cytosol)
   Genes: WP_012165408.1

26. 5-Methylthio-5-deoxy-D-ribulose 1-phosphate dehydratase (MDRPD), EC 4.2.1.109
   5-Methylthio-5-deoxy-D-ribulose 1-phosphate → H2O + 2,3-diketo-5-methylthio-1-phosphopentane  (cytosol)

27. 2 3 diketo 5 methylthio 1 phosphopentane degradation reaction (DKMPPD2)
   3 H2O + 2,3-diketo-5-methylthio-1-phosphopentane → Formate + 6 H+ + Phosphate + 2-keto-4-methylthiobutyrate  (cytosol)

28. Adenosylmethionine decarboxylase (ADMDC), EC 4.1.1.50
   S-Adenosyl-L-methionine + H+ → S-Adenosylmethioninamine + CO2  (cytosol)

29. Carbamoyl-phosphate synthase (glutamine-hydrolysing) (CBPS), EC 6.3.5.5
   2 ATP + L-Glutamine + H2O + Bicarbonate → 2 ADP + Carbamoyl phosphate + L-Glutamate + 2 H+ + Phosphate  (cytosol)
   Genes: WP_012165416.1 and WP_012165611.1